Pathway: D-Amino acid metabolism - Campylobacter jejuni 32488
KEGG pathway cjz00470
Organism: Campylobacter jejuni 32488 (Prokaryotes > Bacteria > Campylobacterota > Campylobacter)
Genes are placed on KEGG's reference pathway by orthology. The organism may not use every step.
Class: Metabolism > Metabolism of other amino acids

Reactions:
L-Arginine <=> D-Arginine (R00567, EC 5.1.1.10). Catalysed by amino-acid racemase: M635_04770.
L-Alanine <=> D-Alanine (R00401, EC 5.1.1.1). Catalysed by alanine racemase: M635_08780.
D-Alanine => D-Alanyl-D-alanine. ATP + 2 D-Alanine <=> ADP + Orthophosphate + D-Alanyl-D-alanine (R01150, EC 6.3.2.4). Catalysed by D-alanine-D-alanine ligase: M635_08290.
L-Glutamine <=> D-Glutamine (R00579, EC 5.1.1.10). Catalysed by amino-acid racemase: M635_04770.
D-Glutamine => D-Glutamate. D-Glutamine + H2O <=> D-Glutamate + Ammonia (R01579, EC 3.5.1.2). Catalysed by phosphoribosylformylglycinamidine synthase subunit PurQ / glutaminase: M635_06935.
D-Glutamate => UDP-N-acetylmuramoyl-L-alanyl-D-glutamate. ATP + UDP-N-acetylmuramoyl-L-alanine + D-Glutamate <=> ADP + Orthophosphate + UDP-N-acetylmuramoyl-L-alanyl-D-glutamate (R02783, EC 6.3.2.9). Catalysed by UDP-N-acetylmuramoylalanine--D-glutamate ligase: murD (M635_06500).
L-Glutamate <=> D-Glutamate (R00260, EC 5.1.1.3). Catalysed by glutamate racemase: M635_03950.
L-Serine <=> D-Serine (R00589, EC 5.1.1.10). Catalysed by amino-acid racemase: M635_04770.
L-Ornithine <=> D-Ornithine (R00672, EC 5.1.1.10). Catalysed by amino-acid racemase: M635_04770.
L-Cysteine <=> D-Cysteine (R00903, EC 5.1.1.10). Catalysed by amino-acid racemase: M635_04770.
LL-2,6-Diaminoheptanedioate <=> meso-2,6-Diaminoheptanedioate (R02735, EC 5.1.1.7). Catalysed by diaminopimelate epimerase: M635_03320.
meso-2,6-Diaminoheptanedioate => L-Lysine. meso-2,6-Diaminoheptanedioate <=> L-Lysine + CO2 (R00451, EC 4.1.1.20). Catalysed by diaminopimelate decarboxylase: M635_05870.
L-Lysine <=> D-Lysine (R00460, EC 5.1.1.10). Catalysed by amino-acid racemase: M635_04770.
